Folate Metabolism in Lactobacillus mucosae LM1
Subsystem of EMBL GEMs Lactobacillus mucosae LM1, a genome-scale metabolic model of Lactobacillus mucosae LM1. It holds 9 reactions and 6 genes.
The model file names no subsystems; reactions are grouped by the subsystem or pathway that their identifiers have in BiGG, VMH, KEGG or MetaCyc, so a group may be only a fragment of its pathway.

reaction | equation | compartment | EC | gene rule | PMID
DHFOR2: Dihydrofolate reductase | 7,8-Dihydrofolate + NADP+ <=> NADPH + Folate | cytosol | - | WP_045025412.1 | -
FTHFLi: Formate-tetrahydrofolate ligase | ATP + Formate + 5,6,7,8-Tetrahydrofolate => 10-Formyltetrahydrofolate + ADP + Phosphate | cytosol | 6.3.4.3 | WP_006499338.1 | -
MTHFC: Methenyltetrahydrofolate cyclohydrolase | H2O + 5,10-Methenyltetrahydrofolate <=> 10-Formyltetrahydrofolate + H+ | cytosol | 3.5.4.9 | WP_006499338.1 or WP_006499579.1 | -
GCALDD: Glycolaldehyde dehydrogenase | Glycolaldehyde + H2O + NAD+ => Glycolate + 2 H+ + NADH | cytosol | 1.2.1.21 | - | -
GLYCL: Glycine Cleavage System | Glycine + NAD+ + 5,6,7,8-Tetrahydrofolate => CO2 + 5,10-Methylenetetrahydrofolate + NADH + Ammonium | cytosol | 2.1.2.10 | WP_006500279.1 | -
MTHFD: Methylenetetrahydrofolate dehydrogenase (NADP) | 5,10-Methylenetetrahydrofolate + NADP+ <=> 5,10-Methenyltetrahydrofolate + NADPH | cytosol | 1.5.1.5 | WP_006499579.1 | -
MTHFD2i: Methylenetetrahydrofolate dehydrogenase  NAD | 5,10-Methylenetetrahydrofolate + NAD+ => 5,10-Methenyltetrahydrofolate + NADH | cytosol | 1.5.1.15 | WP_006499579.1 | -
HPPK: 2-amino-4-hydroxy-6-hydroxymethyldihydropteridine diphosphokinase | ATP + 2 Amino 4 hydroxy 6 hydroxymethyl 7 8 dihydropteridine => AMP + H+ + 2 Amino 4 hydroxy 6 hydroxymethyl 7 8 dihydropteridine diphosphate | cytosol | - | folK | -
FOLD3: Dihydropteroate synthase | 4-Aminobenzoate + 2 Amino 4 hydroxy 6 hydroxymethyl 7 8 dihydropteridine diphosphate => Dihydropteroate + Diphosphate | cytosol | 2.5.1.15 | WP_006500098.1 | -

Genes: WP_045025412.1, WP_006500098.1, WP_006499338.1, WP_006500279.1, folK, WP_006499579.1